Cardiolipin Biosynthesis CL(14:1(9Z)/14:1(9Z)/18:1(9Z)/22:0) (PW010674)

Organism: Saccharomyces cerevisiae S288C
Source: YMDB

Proteins
Probable 1-acyl-sn-glycerol-3-phosphate acyltransferase (SLC1, YDL052C, P33333); Glycerol-3-phosphate O-acyltransferase 1 (GPT1, YBL011W, P32784); Glycerol-3-phosphate O-acyltransferase 2 (GPT2, YKR067W, P36148); Lysophospholipid acyltransferase (ALE1, YOR175C, Q08548); CDP-diacylglycerol--glycerol-3-phosphate 3-phosphatidyltransferase (PGS1, YCL004W, P25578); Phosphatidate cytidylyltransferase (CDS1, YBR029C, P38221); Cardiolipin synthase (CRD1, YDL142C, Q07560); Lipase 5 (TGL5, YOR081C, Q12043); Lipase 4 (TGL4, YKR089C, P36165); Phosphatidylglycerophosphatase GEP4, mitochondrial (GEP4, YHR100C, P38812); Taz1p (N1NWI7); Cld1p (N1P9W4); Mitochondrial distribution and morphology protein 35 (MDM35, YKL053C-A, O60200); Mitochondrial distribution and morphology protein 10 (MDM10, YAL010C, P18409); Maintenance of mitochondrial morphology protein 1 (MMM1, YLL006W, P41800); Mitochondrial distribution and morphology protein 34 (MDM34, YGL219C, P53083); Phosphatidate cytidylyltransferase, mitochondrial (TAM41, YGR046W, P53230); Protein UPS1, mitochondrial (UPS1, YLR193C, Q05776); Lysophosphatidic acid:oleoyl-CoA acyltransferase 1 (LOA1, YPR139C, Q06508); Mitochondrial distribution and morphology protein 12 (MDM12, YOL009C, Q92328)

Metabolites
Coenzyme A; Glycerol 3-phosphate; Pyrophosphate; LPA(16:0/0:0); Cytidine triphosphate; Palmityl-CoA; Dihydroxyacetone phosphate; Cytidine monophosphate; NADPH; NADP; hexadec-2-enoyl-CoA; palmitoyl-CoA; hydron; water; phosphate; PA(16:0/16:1(9Z)); CL(14:1(9Z)/14:1(9Z)/18:1(9Z)/22:0); 1-MLCL(0:0/16:0/16:0/16:0); 2-MLCL(16:0/16:0/16:0/0:0); CDP-DG(14:1(9Z)/14:1(9Z)); CDP-DG(18:1(9Z)/22:0); PA(14:1(9Z)/14:1(9Z)); PGP(16:0/16:0); PG(16:0/16:0); Glycerone phosphate

Reactions of these enzymes among the pathway's metabolites
1. PA(14:1(9Z)/14:1(9Z)) + Hydrogen Ion + Cytidine triphosphate => Pyrophosphate + CDP-DG(14:1(9Z)/14:1(9Z)); enzyme: Phosphatidate cytidylyltransferase (CDS1), Phosphatidate cytidylyltransferase, mitochondrial (TAM41)
2. CDP-DG(14:1(9Z)/14:1(9Z)) + Glycerol 3-phosphate => PGP(16:0/16:0) + Hydrogen Ion + Cytidine monophosphate; enzyme: CDP-diacylglycerol--glycerol-3-phosphate 3-phosphatidyltransferase (PGS1)
3. PGP(16:0/16:0) + water => phosphate + PG(16:0/16:0); enzyme: Phosphatidylglycerophosphatase GEP4, mitochondrial (GEP4)
4. PG(16:0/16:0) + CDP-DG(18:1(9Z)/22:0) => Cytidine monophosphate + Hydrogen Ion + CL(14:1(9Z)/14:1(9Z)/18:1(9Z)/22:0); enzyme: Cardiolipin synthase (CRD1)
5. CL(14:1(9Z)/14:1(9Z)/18:1(9Z)/22:0) => 1-MLCL(0:0/16:0/16:0/16:0); enzyme: Cld1p (N1P9W4)
6. 2-MLCL(16:0/16:0/16:0/0:0) => CL(14:1(9Z)/14:1(9Z)/18:1(9Z)/22:0); enzyme: Taz1p (N1NWI7)